1343071.3 (emmamglass/ProbioticsAndWomensHealth): Steroid biosynthesis
Organism: Acinetobacter nosocomialis M2
5 reactions and 3 genes.
The model file names no subsystems; reactions are grouped by the subsystem or pathway that their identifiers have in BiGG, VMH, KEGG or MetaCyc, so a group may be only a fragment of its pathway.
Gene identifiers with a prefix, such as marj:MARI_12610, appear to be sequence matches in KEGG and can belong to other species.

1. cholesterol ester acylhydrolase, EC 3.1.1.13
   Cholesterol ester + H2O <=> Cholesterol + Carboxylic acid + H+  (cytosol)
   Genes: marj:MARI_12610

2. 5alpha-cholest-7-en-3beta-ol, NAD(P)H:oxygen 5-oxidoreductase, EC 1.14.21.6
   Episterol + NADP <=> 5-Dehydroepisterol + NADPH + H+  (cytosol)
   Genes: hch:HCH_01597 or hhy:Halhy_6584

3. R07491, EC 1.14.21.6, 1.3.3.-
   Episterol <=> 2 H+ + 5-Dehydroepisterol  (cytosol)
   Genes: hch:HCH_01597 or hhy:Halhy_6584

4. rxn07317, EC 1.14.21.6
   delta7-Avenasterol <=> 5-Dehydroavenasterol + 2 H+  (cytosol)
   Genes: hch:HCH_01597 or hhy:Halhy_6584

5. Delta7-Sterol-C5(6)-Desaturase, EC 1.14.21.6
   Lathosterol + NADPH + O2 + H+ => Provitamin D3 + 2 H2O + NADP  (cytosol)
   Genes: hch:HCH_01597 or hhy:Halhy_6584

Genes: marj:MARI_12610, hch:HCH_01597, hhy:Halhy_6584